One subsystem of AGORA2 Staphylococcus aureus M1076, a genome-scale metabolic model of Staphylococcus aureus M1076, version 2.01: 3 reactions and 4 genes.

reaction | equation | compartment | EC | gene rule | PMID
prephenate dehydrogenase | NAD+ + Prephenate => 3-(4-hydroxyphenyl)pyruvate + CO2 + NADH | cytosol | 1.3.1.12 | 1158464.3.857_15.peg | -
Tyrosine Transaminase | 2-Oxoglutarate + L-tyrosine <=> 3-(4-hydroxyphenyl)pyruvate + L-glutamate | cytosol | 2.6.1.1, 2.6.1.5, 2.6.1.57, 2.6.1.9 | 1158464.3.1485_21.peg or 1158464.3.244_17.peg | -
PrephenateNADP+ oxidoreductase(decarboxylating) | NADP+ + Prephenate => 3-(4-hydroxyphenyl)pyruvate + CO2 + NADPH | cytosol | 1.3.1.13 | U5I_RS08435 | -

Subsystem: Tyrosine metabolism